One subsystem of Path2Models BMID000000141218, a genome-scale metabolic model of Burkholderia cenocepacia (strain AU 1054): 33 reactions and 101 genes.
The model assigns no subsystems; reactions are grouped by the KEGG pathway of their KEGG reaction, so a group may be only a fragment of its pathway. Arrows are two-way because the pipeline did not curate directions.

1. D-Phenylalanine:2-oxoglutarate aminotransferase, EC 2.6.1.21
   2-oxoglutarate + D-phenylalanine zwitterion <-> keto-phenylpyruvate + D-glutamate  (intracellular)
   Genes: Bcen_2277

2. Phenylpyruvate:oxygen oxidoreductase (hydroxylating,decarboxylating), EC 1.13.11.27
   CO(2) + (2-hydroxyphenyl)acetate <-> keto-phenylpyruvate + dioxygen  (intracellular)
   Genes: Bcen_2785 or Bcen_3062 or Bcen_3972 or MetaCyc_GHKX_3131_MONOMER or MetaCyc_GHKX_4047_MONOMER or MetaCyc_GHKX_2850_MONOMER

3. (2E)-3-(3-hydroxyphenyl)prop-2-enoate,NADH:oxygen oxidoreductase (2-hydroxylating), EC 1.14.13.127
   H(+) + NADH(2-) + 3-coumarate + dioxygen <-> 2,3-dihydroxy-trans-cinnamate + H2O + NAD(+)  (intracellular)
   Genes: Bcen_0334 or Bcen_5086 or Bcen_6487

4. Phenylethylalcohol:NAD+ oxidoreductase, EC 1.1.1.1, 1.1.1.90
   H(+) + NADH(2-) + phenylacetaldehyde <-> 2-phenylethanol + NAD(+)  (intracellular)
   Genes: Bcen_1312 or MetaCyc_GHKX_4434_MONOMER

5. Phenylacetaldehyde:NAD+ oxidoreductase, EC 1.2.1.39, 1.2.1.5
   H2O + phenylacetaldehyde + NAD(+) <-> 2 H(+) + NADH(2-) + phenylacetate  (intracellular)
   Genes: Bcen_3311 or Bcen_3586

6. trans-cinnamate,NADH:oxygen oxidoreductase (2,3-hydroxylating), EC 1.14.12.19
   H(+) + NADH(2-) + dioxygen + (2E)-3-phenylprop-2-enoate <-> (2E)-3-(cis-5,6-dihydroxycyclohexa-1,3-dien-1-yl)prop-2-enoate + NAD(+)  (intracellular)
   Genes: Bcen_2069 or Bcen_2070 or Bcen_3656 or Bcen_3668 or Bcen_4585 or Bcen_4586

7. 3-(3-hydroxyphenyl)propanoate,NADH:oxygen oxidoreductase (2-hydroxylating), EC 1.14.13.127
   H2O + NAD(+) + 3-(2,3-dihydroxyphenyl)propanoate <-> H(+) + NADH(2-) + 3-(3-hydroxyphenyl)propanoate + dioxygen  (intracellular)
   Genes: Bcen_0334 or Bcen_5086 or Bcen_6487

8. 3-phenylpropanoate,NADH:oxygen oxidoreductase (2,3-hydroxylating), EC 1.14.12.19
   H(+) + NADH(2-) + 3-phenylpropionate + dioxygen <-> 3-(cis-5,6-dihydroxycyclohexa-1,3-dienyl)propanoate + NAD(+)  (intracellular)
   Genes: Bcen_2069 or Bcen_2070 or Bcen_3656 or Bcen_3668 or Bcen_4585 or Bcen_4586

9. (S)-3-hydroxyacyl-CoA:NAD+ oxidoreductase, EC 1.1.1.157, 1.1.1.35
   H(+) + NADH(2-) + 3-oxoadipyl-CoA(5-) <-> 3-hydroxyadipyl-CoA + NAD(+)  (intracellular)
   Genes: Bcen_1552 or Bcen_3317 or Bcen_3838 or Bcen_4736 or MetaCyc_GHKX_2154_MONOMER or MetaCyc_GHKX_2312_MONOMER

10. (3S)-3-hydroxyacyl-CoA hydro-lyase, EC 4.2.1.17
   H2O + 2,3-didehydroadipoyl-CoA <-> 3-hydroxyadipyl-CoA  (intracellular)
   Genes: Bcen_2297 or Bcen_2561

11. L-phenylalanine:NAD+ oxidoreductase (deaminating), EC 1.4.1.20, 1.4.1.9
   H2O + NAD(+) + L-phenylalanine <-> H(+) + NADH(2-) + NH4(+) + keto-phenylpyruvate  (intracellular)
   Genes: Bcen_2191 or Bcen_2681 or Bcen_4017 or Bcen_5866

12. acetaldehyde:NAD+ oxidoreductase (CoA-acetylating), EC 1.2.1.10
   H(+) + NADH(2-) + acetyl-CoA(4-) <-> CoA + acetaldehyde + NAD(+)  (intracellular)
   Genes: MetaCyc_GHKX_5755_MONOMER or MetaCyc_GHKX_5808_MONOMER or MetaCyc_GHKX_6419_MONOMER or MetaCyc_GHKX_6534_MONOMER or MetaCyc_GHKX_6577_MONOMER or MetaCyc_GHKX_6583_MONOMER or MetaCyc_GHKX_3114_MONOMER or MetaCyc_GHKX_3141_MONOMER or MetaCyc_GHKX_3171_MONOMER or MetaCyc_GHKX_4303_MONOMER or MetaCyc_GHKX_4655_MONOMER or MetaCyc_GHKX_5301_MONOMER or MetaCyc_GHKX_2016_MONOMER or MetaCyc_GHKX_2505_MONOMER or MetaCyc_GHKX_2577_MONOMER

13. 4-hydroxy-2-oxopentanoate pyruvate-lyase (acetaldehyde-forming), EC 4.1.3.39
   pyruvate + acetaldehyde <-> 4-hydroxy-2-oxopentanoate  (intracellular)
   Genes: MetaCyc_GHKX_4204_MONOMER

14. R02601, EC 4.2.1.-, 4.2.1.80
   H2O + 2-Hydroxy-2,4-pentadienoate <-> 4-hydroxy-2-oxopentanoate  (intracellular)
   Genes: MetaCyc_GHKX_1476_MONOMER

15. Phenethylamine:oxygen oxidoreductase (deaminating), EC 1.4.3.21, 1.4.3.22, 1.4.3.4, 1.4.3.6
   H2O + dioxygen + phenylethylamine <-> NH4(+) + hydrogen peroxide + phenylacetaldehyde  (intracellular)
   Genes: Bcen_5037 or Bcen_5048 or MetaCyc_GHKX_5114_MONOMER or MetaCyc_GHKX_5125_MONOMER

16. D-phenylalanine:acceptor oxidoreductase (deaminating), EC 1.4.99.1
   H2O + D-phenylalanine zwitterion + an oxidized electron acceptor <-> NH4(+) + keto-phenylpyruvate + AH2  (intracellular)
   Genes: Bcen_0367 or Bcen_0585 or Bcen_1434 or Bcen_2701 or Bcen_3334 or Bcen_6164 or Bcen_6408

17. 2-phenylacetamide amidohydrolase, EC 3.5.1.4
   H(+) + H2O + 2-phenylacetamide <-> H(+) + NH4(+) + phenylacetate  (intracellular)
   Genes: Bcen_0543 or Bcen_2832 or Bcen_3678 or Bcen_3739 or Bcen_4079 or Bcen_4892

18. L-Phenylalanine:oxygen oxidoreductase (deaminating), EC 1.4.3.2
   H2O + dioxygen + L-phenylalanine <-> NH4(+) + keto-phenylpyruvate + hydrogen peroxide  (intracellular)
   Genes: Bcen_2191 or Bcen_2681 or Bcen_4017 or Bcen_5866

19. L-phenylalanine ammonia-lyase (trans-cinnamate-forming), EC 4.3.1.24, 4.3.1.25, 4.3.1.5
   NH4(+) + (2E)-3-phenylprop-2-enoate <-> L-phenylalanine  (intracellular)
   Genes: MetaCyc_GHKX_5825_MONOMER

20. L-Phenylalanine:2-oxoglutarate aminotransferase, EC 2.6.1.1, 2.6.1.24, 2.6.1.42, 2.6.1.5, 2.6.1.57, 2.6.1.58, 2.6.1.60, 2.6.1.7, 2.6.1.9
   2-oxoglutarate + L-phenylalanine <-> keto-phenylpyruvate + L-glutamate  (intracellular)
   Genes: Bcen_4017 or Bcen_5866 or Bcen_2191 or Bcen_2681 or MetaCyc_GHKX_5949_MONOMER or MetaCyc_GHKX_4092_MONOMER or MetaCyc_GHKX_1041_MONOMER

21. L-phenylalanine:pyruvate aminotransferase, EC 2.6.1.58
   pyruvate + L-phenylalanine <-> keto-phenylpyruvate + L-alanine zwitterion  (intracellular)
   Genes: Bcen_2191 or Bcen_2681 or Bcen_4017 or Bcen_5866

22. L-Phenylalanine,tetrahydrobiopterin:oxygen oxidoreductase (4-hydroxylating), EC 1.14.16.1
   5,6,7,8-tetrahydrobiopterin + dioxygen + L-phenylalanine <-> H2O + D-erythro-7,8-dihydrobiopterin + L-tyrosine zwitterion  (intracellular)
   Genes: Bcen_2977

23. L-Phenylalanine:oxygen 2-oxidoreductase (decarboxylating), EC 1.11.1.21, 1.11.1.7
   dioxygen + L-phenylalanine <-> CO(2) + 2-phenylacetamide  (intracellular)
   Genes: Bcen_0242 or Bcen_3169

24. Phenylacetate:CoA ligase, EC 6.2.1.-, 6.2.1.30
   diphosphate(3-) + AMP + phenylacetyl-CoA(4-) <-> CoA + ATP + phenylacetate  (intracellular)
   Genes: Bcen_2566 or Bcen_3839 or MetaCyc_GHKX_3914_MONOMER or MetaCyc_GHKX_2620_MONOMER

25. R09840, EC 3.1.2.-
   H2O + phenylacetyl-CoA(4-) <-> H(+) + CoA + phenylacetate  (intracellular)
   Genes: Bcen_2565

26. Aldehyde:NADP+ oxidoreductase, EC 1.2.1.39, 1.2.1.5
   H2O + phenylacetaldehyde + NADP(+) <-> H(+) + H(+) + phenylacetate + NADPH  (intracellular)
   Genes: Bcen_3311 or Bcen_3586

27. phenylacetyl-CoA:oxygen oxidoreductase (1,2-epoxidizing), EC 1.14.13.149
   H2O + 2-(1,2-epoxy-1,2-dihydrophenyl)acetyl-CoA + NADP(+) <-> H(+) + dioxygen + phenylacetyl-CoA(4-) + NADPH  (intracellular)
   Genes: Bcen_2776 or Bcen_2777 or Bcen_2778 or Bcen_2779 or Bcen_2780 or MetaCyc_GHKX_2841_MONOMER

28. N-Benzoylglycine amidohydrolase, EC 3.5.1.32
   benzoate + glycine <-> N-benzoylglycine + H2O  (intracellular)
   Genes: Bcen_1169 or Bcen_2992 or Bcen_3600 or Bcen_3715 or Bcen_3821 or Bcen_5231 or Bcen_6435 or MetaCyc_GHKX_6533_MONOMER or MetaCyc_GHKX_3061_MONOMER or MetaCyc_GHKX_3675_MONOMER or MetaCyc_GHKX_3790_MONOMER or MetaCyc_GHKX_3896_MONOMER or MetaCyc_GHKX_5308_MONOMER or MetaCyc_GHKX_1201_MONOMER

29. 2-(1,2-epoxy-1,2-dihydrophenyl)acetyl-CoA isomerase, EC 5.3.3.18
   oxepin-CoA <-> 2-(1,2-epoxy-1,2-dihydrophenyl)acetyl-CoA  (intracellular)
   Genes: Bcen_2564 or MetaCyc_GHKX_2618_MONOMER

30. Succinyl-CoA:acetyl-CoA C-acyltransferase, EC 2.3.1.-, 2.3.1.16, 2.3.1.174
   CoA + 3-oxoadipyl-CoA(5-) <-> acetyl-CoA(4-) + succinyl-CoA(5-)  (intracellular)
   Genes: Bcen_2107

31. R09839
   CoA + 3-oxo-5,6-dehydrosuberyl-CoA <-> acetyl-CoA(4-) + 2,3-didehydroadipoyl-CoA  (intracellular)
   Genes: Bcen_2564

32. 2-oxepin-2(3H)-ylideneacetyl-CoA hydrolyase, EC 3.7.1.16
   H2O + oxepin-CoA <-> 3-oxo-5,6-dehydrosuberyl-CoA semialdehyde  (intracellular)

33. 3-oxo-5,6-dehydrosuberyl-CoA semialdehyde:NADP+ oxidoreductase, EC 1.17.1.7
   H2O + 3-oxo-5,6-dehydrosuberyl-CoA semialdehyde + NADP(+) <-> 2 H(+) + 3-oxo-5,6-dehydrosuberyl-CoA + NADPH  (intracellular)

Subsystem: Phenylalanine metabolism